One subsystem of (bigg2-saur)-(iSB619).seqplus (SystemsBioinformatics/metadraft), a genome-scale metabolic model of an organism or community that the file does not name: 3 reactions and 3 genes.

1. N-Acetylneuraminate lyase, EC 4.1.3.3
   N-Acetylneuraminate → Pyruvate + N-Acetyl-D-mannosamine  (cytosol)
   Genes: SA_RS01755

2. N-acetyl-D-mannosamine kinase, EC 2.7.1.60
   N-Acetyl-D-mannosamine + ATP → ADP + H+ + N-Acetyl-D-mannosamine 6-phosphate  (cytosol)
   Genes: SA_RS04070

3. Glucosamine-1-phosphate N-acetyltransferase, EC 2.3.1.157, 2.3.1.4
   Acetyl-CoA + D-Glucosamine 1-phosphate → H+ + Coenzyme A + N-Acetyl-D-glucosamine 1-phosphate  (cytosol)
   Genes: SA_RS02635

Genes: SA_RS01755, SA_RS04070, SA_RS02635

Subsystem: Aminosugar Metabolism